Lactobacillus crispatus strain UMNLC22 (Tjmoutinho/Lactobacillus): genome-scale metabolic model of Lactobacillus crispatus
File 47770.86.xml in the GitHub repository Tjmoutinho/Lactobacillus.

The model has 912 reactions, 984 metabolites and 435 genes. Metabolites by compartment: cytosol 893, extracellular 91.
The model file names no subsystems; reactions are grouped by the subsystem or pathway that their identifiers have in BiGG, VMH, KEGG or MetaCyc, so a group may be only a fragment of its pathway.

Subsystems (reactions, genes):
- Reactions with no subsystem: 251, 180
- Transport: 95, 69
- Exchange and demand reactions: 92, 0
- Purine metabolism: 37, 27
- Pyrimidine metabolism: 36, 33
- Porphyrin and chlorophyll metabolism: 24, 1
- Glycolysis / Gluconeogenesis: 17, 22
- Glycine, serine and threonine metabolism: 16, 13
- Pentose phosphate pathway: 15, 16
- Galactose metabolism: 13, 11
- Amino sugar and nucleotide sugar metabolism: 13, 10
- Starch and sucrose metabolism: 11, 10
- Arginine and proline metabolism: 11, 11
- Pantothenate and CoA biosynthesis: 9, 4
- Alanine, aspartate and glutamate metabolism: 9, 9
- Terpenoid backbone biosynthesis: 9, 8
- Riboflavin metabolism: 8, 5
- Glycerophospholipid metabolism: 8, 8
- Pyruvate metabolism: 8, 9
- One carbon pool by folate: 8, 5
- Nicotinate and nicotinamide metabolism: 8, 7
- Peptidoglycan biosynthesis: 7, 4
- Lysine biosynthesis: 7, 4
- Fructose and mannose metabolism: 7, 7
- Pentose and glucuronate interconversions: 7, 8
- Naphthalene degradation: 7, 2
- Ubiquinone and other terpenoid-quinone biosynthesis: 7, 1
- Propanoate metabolism: 6, 10
- Primary bile acid biosynthesis: 6, 2
- Vitamin B6 metabolism: 6, 4
- Fatty acid elongation: 6, 1
- Anthocyanin biosynthesis: 6, 1
- Thiamine metabolism: 6, 6
- Streptomycin biosynthesis: 5, 10
- Tryptophan metabolism: 5, 2
- Cysteine and methionine metabolism: 5, 7
- Sphingolipid metabolism: 4, 4
- Ascorbate and aldarate metabolism: 4, 5
- Atrazine degradation: 4, 3
- Retinol metabolism: 4, 2
- Histidine metabolism: 4, 4
- Glyoxylate and dicarboxylate metabolism: 4, 3
- Tyrosine metabolism: 4, 3
- Geraniol degradation: 3, 1
- Chloroalkane and chloroalkene degradation: 3, 2
- Drug metabolism - cytochrome P450: 3, 1
- Glutathione metabolism: 3, 3
- Valine, leucine and isoleucine degradation: 3, 1
- D-Glutamine and D-glutamate metabolism: 3, 3
- Limonene and pinene degradation: 2, 1
- Methane metabolism: 2, 4
- Taurine and hypotaurine metabolism: 2, 4
- Phenylalanine metabolism: 2, 2
- Fatty Acid Degradation: 2, 2
- Steroid biosynthesis: 2, 1
- Carbon fixation in photosynthetic organisms: 2, 2
- Ether lipid metabolism: 2, 1
- Polycyclic aromatic hydrocarbon degradation: 2, 1
- D-Alanine metabolism: 2, 2
- Carotenoid biosynthesis: 2, 2
- Glycerolipid metabolism: 2, 2
- Glycosphingolipid biosynthesis - ganglio series: 2, 2
- Benzoate degradation: 2, 1
- Folate biosynthesis: 2, 1
- superpathway of chorismate metabolism: 2, 0
- Fatty acid biosynthesis: 2, 0
- S-adenosyl-L-methionine cycle I: 1, 1
- (aminomethyl)phosphonate degradation: 1, 1
- beta-Alanine metabolism: 1, 1
- Phosphonate and phosphinate metabolism: 1, 1
- pyruvate fermentation to opines: 1, 1
- L-proline biosynthesis II (from arginine): 1, 1
- poly(ribitol phosphate) wall teichoic acid biosynthesis I (B. subtilis): 1, 1
- fructan biosynthesis: 1, 1
- glycerol degradation I: 1, 2
- citrate lyase activation: 1, 1
- Clavulanic acid biosynthesis: 1, 1
- Synthesis and degradation of ketone bodies: 1, 1
- succinoglycan biosynthesis: 1, 1
- Lysine degradation: 1, 0
- Flavone and flavonol biosynthesis: 1, 1
- Butanoate metabolism: 1, 1
- rubber biosynthesis: 1, 1
- Nitrogen metabolism: 1, 1
- sophoraflavanone G biosynthesis: 1, 1
- glycerol degradation V: 1, 3
- heterolactic fermentation: 1, 1
- ATP biosynthesis: 1, 5
- Citrate cycle (TCA cycle): 1, 1
- Lipopolysaccharide biosynthesis: 1, 1
- superpathway of methylglyoxal degradation: 1, 1
- aerobic respiration I (cytochrome c): 1, 1
- dibenzothiophene desulfurization: 1, 1
- lactose degradation II: 1, 1
- Cyanoamino acid metabolism: 1, 1
- Metabolism of xenobiotics by cytochrome P450: 1, 1
- L-methionine salvage from L-homocysteine: 1, 1
- vicianin bioactivation: 1, 1
- L-lysine biosynthesis V: 1, 1
- Drug metabolism - other enzymes: 1, 1
- C5-Branched dibasic acid metabolism: 1, 1
- sedoheptulose bisphosphate bypass: 1, 3
- pentose phosphate pathway (oxidative branch) I: 1, 1
- superpathway of pentose and pentitol degradation: 1, 3
- L-leucine degradation I: 1, 0
- enterobacterial common antigen biosynthesis: 1, 0
- L-isoleucine degradation I: 1, 0

Biomass reaction GramPositiveBiomass auto biomass: 41.2914 ATP + 0.00793966 NAD + 0.00793966 NADP + 0.00793966 CoA + 0.00793966 FAD + 0.00793966 Pyridoxal phosphate + 0.00793966 S-Adenosyl-L-methionine + 0.261005 L-Glutamate + 0.00793966 Heme + 0.00793966 Mn2+ + 0.409331 Glycine + 0.00793966 Zn2+ + 0.267561 L-Alanine + 0.0424026 GTP + 0.323695 L-Lysine + 0.148326 L-Aspartate + 0.00793966 GSH + 0.00793966 Sulfate + 0.193398 L-Arginine + 0.0261242 CTP + 0.261005 L-Glutamine + 0.216753 L-Serine + 0.00793966 TPP + 0.00793966 Cu2+ + 0.113498 L-Methionine + 0.0282247 UTP + 0.00793966 Ca2+ + 0.0544956 L-Tryptophan + 0.176189 L-Phenylalanine + 41.257 H+ + 0.11104 L-Tyrosine + 0.056954 L-Cysteine + 0.00793966 Tetrahydrofolate + 0.00793966 Cl- + 0.34746 L-Leucine + 0.0169809 dATP + 0.00793966 Putrescine + 0.0819482 L-Histidine + 0.161028 L-Proline + 0.148326 L-Asparagine + 0.00793966 Co2+ + 0.307716 L-Valine + 0.186842 L-Threonine + 0.00793966 Calomide + 0.00793966 10-Formyltetrahydrofolate + 0.00793966 K+ + 0.00793966 Riboflavin + 0.00989613 dGTP + 0.00793966 Mg + 0.00793966 Spermidine + 0.270429 L-Isoleucine + 0.00793966 5-Methyltetrahydrofolate + 0.00989613 dCTP + 0.0169809 TTP + 0.00793966 Siroheme + 0.00180606 Bactoprenyl diphosphate + 0.00793966 Fe2+ + 0.00793966 fe3 + 0.00180606 tcam + 0.00793966 ACP + 0.00793966 2-Demethylmenaquinone 8 + 0.00793966 Menaquinone 8 + 0.00858713 phosphatidylethanolamine dioctadecanoyl + 0.00858713 Phosphatidylglycerol dioctadecanoyl + 0.00793966 Ubiquinone-8 + 0.00180606 Peptidoglycan polymer (n subunits) + 0.00180606 glycerol teichoic acid (n=45), linked, unsubstituted + 0.00180606 glycerol teichoic acid (n=45), linked, D-ala substituted + 0.00180606 glycerol teichoic acid (n=45), linked, glucose substituted + 0.00858713 Diisoheptadecanoylphosphatidylethanolamine + 0.00858713 Dianteisoheptadecanoylphosphatidylethanolamine + 0.00858713 Diisoheptadecanoylphosphatidylglycerol + 0.00858713 Dianteisoheptadecanoylphosphatidylglycerol + 0.00180606 Stearoyllipoteichoic acid (n=24), linked, unsubstituted + 0.00180606 Isoheptadecanoyllipoteichoic acid (n=24), linked, unsubstituted + 0.00180606 Anteisoheptadecanoyllipoteichoic acid (n=24), linked, unsubstituted + 0.00180606 Stearoyllipoteichoic acid (n=24), linked, glucose substituted + 0.00180606 Isoheptadecanoyllipoteichoic acid (n=24), linked, glucose substituted + 0.00180606 Anteisoheptadecanoyllipoteichoic acid (n=24), linked, glucose substituted + 0.00180606 Stearoyllipoteichoic acid (n=24), linked, N-acetyl-D-glucosamine + 0.00180606 Isoheptadecanoyllipoteichoic acid (n=24), linked, N-acetyl-D-glucosamine + 0.00180606 Anteisoheptadecanoyllipoteichoic acid (n=24), linked, N-acetyl-D-glucosamine + 0.00180606 Stearoyllipoteichoic acid (n=24), linked, D-alanine substituted + 0.00180606 Isoheptadecanoyllipoteichoic acid (n=24), linked, D-alanine substituted + 0.00180606 Anteisoheptadecanoyllipoteichoic acid (n=24), linked, D-alanine substituted + 0.00858713 Stearoylcardiolipin (B. subtilis) + 0.00858713 Isoheptadecanoylcardiolipin (B. subtilis) + 0.00858713 Anteisoheptadecanoylcardiolipin (B. subtilis) + Protein biosynthesis + DNA replication + RNA transcription => 45.354 H2O + 41.257 ADP + 41.2491 Phosphate + 0.1849 PPi + 0.00793966 Dimethylbenzimidazole + 0.00793966 Cobinamide + Biomass + 0.00793966 apo-ACP + 0.00722423 Peptidoglycan polymer (n-1 subunits)